One subsystem of L_fermentum (behzadk/ParaGEM), a genome-scale metabolic model of an organism or community that the file does not name: 35 reactions and 19 genes.
The model file names no subsystems; reactions are grouped by the subsystem or pathway that their identifiers have in BiGG, VMH, KEGG or MetaCyc, so a group may be only a fragment of its pathway.

- 4-Aminobutanoate [extracellular space] + H+ [extracellular space] <-> 4-Aminobutanoate [cytosol] + H+ [cytosol]. 4 aminobutyrate reversible transport in via proton symport, encoded by EEI21560_1.
- Acetaldehyde [extracellular space] <-> Acetaldehyde [cytosol]. Acetaldehyde reversible transport, spontaneous (no gene).
- 2-Oxoglutarate [cytosol] + L-Malate [extracellular space] <-> L-Malate [cytosol] + 2-Oxoglutarate [extracellular space]. Alpha ketoglutaratemalate transporter, encoded by EEI21504_1.
- L-Arginine [extracellular space] + H+ [extracellular space] -> L-Arginine [cytosol] + H+ [cytosol]. L arganine reversible transport via proton symport, encoded by EEI21616_1.
- Benzoate [extracellular space] <-> Benzoate [cytosol]. Benzoate transport (diffusion), spontaneous (no gene).
- CO2 [extracellular space] <-> CO2 [cytosol]. CO2 transporter via diffusion, spontaneous (no gene).
- Cytidine [extracellular space] + Sodium [extracellular space] -> Cytidine [cytosol] + Sodium [cytosol]. Cytidine transport in via sodium symport, encoded by EEI22739_1.
- Deoxyadenosine [extracellular space] + H+ [extracellular space] -> Deoxyadenosine [cytosol] + H+ [cytosol]. Deoxyadenosine transport in via proton symport, no gene assigned.
- Deoxycytidine [extracellular space] + H+ [extracellular space] -> Deoxycytidine [cytosol] + H+ [cytosol]. Deoxycytidine transport in via proton symport, no gene assigned.
- Ethanolamine [extracellular space] <-> Ethanolamine [cytosol]. Ethanolamine transport via diffusion  extracellular, no gene assigned.
- D-Glucose [extracellular space] + H+ [extracellular space] -> D-Glucose [cytosol] + H+ [cytosol]. D-glucose transport in via proton symport, encoded by EEI21514_1.
- Glycerol [cytosol] <-> Glycerol [extracellular space]. Glycerol transport via channel, encoded by EEI21699_1.
- Glycine [extracellular space] + H+ [extracellular space] <-> Glycine [cytosol] + H+ [cytosol]. Glycine reversible transport via proton symport, encoded by EEI21879_1 or EEI22738_1.
- Guanine [extracellular space] + H+ [extracellular space] -> Guanine [cytosol] + H+ [cytosol]. Guanine reversible transport via proton symport, encoded by EEI22872_1.
- H2O [extracellular space] <-> H2O [cytosol]. H2O transport via diffusion, spontaneous (no gene).
- Hydrogen sulfide [extracellular space] <-> Hydrogen sulfide [cytosol]. H2St, spontaneous (no gene).
- H+ [extracellular space] + Hypoxanthine [extracellular space] -> H+ [cytosol] + Hypoxanthine [cytosol]. Hypoxanthine reversible transport via proton symport, encoded by EEI22872_1.
- H+ [extracellular space] + Potassium [extracellular space] -> H+ [cytosol] + Potassium [cytosol]. Potassium reversible transport  via proton symport, encoded by EEI21996_1.
- H+ [extracellular space] + Lactose [extracellular space] <-> H+ [cytosol] + Lactose [cytosol]. Lactose transport via proton symport, no gene assigned.
- H+ [extracellular space] + L-Lysine [extracellular space] -> H+ [cytosol] + L-Lysine [cytosol]. L lysine reversible transport via proton symport, encoded by EEI21487_1.
- ATP [cytosol] + H2O [cytosol] + Maltotetraose [extracellular space] -> ADP [cytosol] + H+ [cytosol] + Maltotetraose [cytosol] + Phosphate [cytosol]. Maltotetraose transport via ABC system (EC 3.6.3), no gene assigned.
- H+ [extracellular space] + Melibiose [extracellular space] -> H+ [cytosol] + Melibiose [cytosol]. Melibiose transport in via symport, encoded by EEI22854_1.
- Sodium [cytosol] + H+ [extracellular space] -> H+ [cytosol] + Sodium [extracellular space]. Sodium proton antiporter  HNA is 11, encoded by EEI21647_1 or EEI22075_1 or EEI23020_1.
- 2 Sodium [cytosol] + 3 H+ [extracellular space] -> 3 H+ [cytosol] + 2 Sodium [extracellular space]. Sodium proton antiporter (H:NA is 1.5), encoded by EEI21647_1.
- Ammonium [extracellular space] <-> Ammonium [cytosol]. Ammonia reversible transport, encoded by EEI21630_1 (can also be spontaneous).
- Nitric oxide [extracellular space] <-> Nitric oxide [cytosol]. NO transport (diffusion), no gene assigned.
- O2 [extracellular space] <-> O2 [cytosol]. O2 transport  diffusion, spontaneous (no gene).
- Ornithine [cytosol] + Putrescine [extracellular space] <-> Putrescine [cytosol] + Ornithine [extracellular space]. Putrescine/ornithine antiporter, encoded by EEI22911_1.
- Spermidine [cytosol] + H+ [extracellular space] -> H+ [cytosol] + Spermidine [extracellular space]. Spermidine transport out via proton antiport, encoded by EEI22656_1.
- H+ [extracellular space] + Succinate [extracellular space] <-> H+ [cytosol] + Succinate [cytosol]. Succinate transport via proton symport, no gene assigned.
- Sodium [extracellular space] + Thymidine [extracellular space] -> Sodium [cytosol] + Thymidine [cytosol]. Thymidine transport in via sodium symport, encoded by EEI22739_1.
- H+ [extracellular space] + Thiamin [extracellular space] -> H+ [cytosol] + Thiamin [cytosol]. Thiamine transport in via proton symport, no gene assigned.
- Sodium [extracellular space] + Uridine [extracellular space] -> Sodium [cytosol] + Uridine [cytosol]. Uridine transport in via sodium symport, encoded by EEI22739_1.
- Xanthine [extracellular space] <-> Xanthine [cytosol]. Xanthine reversible transport, encoded by EEI21666_1.
- H+ [extracellular space] + Xanthosine [extracellular space] <-> H+ [cytosol] + Xanthosine [cytosol]. Xanthosine transport in via proton symport, no gene assigned.

Genes: EEI21560_1, EEI21504_1, EEI21616_1, EEI22739_1, EEI21514_1, EEI21699_1, EEI21879_1, EEI22738_1, EEI22872_1, EEI21996_1, EEI21487_1, EEI22854_1, EEI21647_1, EEI22075_1, EEI23020_1, EEI21630_1, EEI22911_1, EEI22656_1, EEI21666_1

Subsystem: Transport, extracellular